Purine and Pyrimidine Biosynthesis in an organism or community that the file does not name
Subsystem of SRR9206025.asm1 (Gibbons-Lab/2021_microbiome_course_data), a genome-scale metabolic model of an organism or community that the file does not name. It holds 28 reactions and 30 genes.
The model file names no subsystems; reactions are grouped by the subsystem or pathway that their identifiers have in BiGG, VMH, KEGG or MetaCyc, so a group may be only a fragment of its pathway.

reaction | equation | compartment | EC | gene rule | PMID
Adenylosuccinate synthase | L-Aspartate + GTP + IMP -> N6-(1,2-Dicarboxyethyl)-AMP + GDP + 2 H+ + Phosphate | cytosol | 6.3.4.4 | k141_103_16 | -
Adenylsuccinate lyase | N6-(1,2-Dicarboxyethyl)-AMP <-> AMP + Fumarate | cytosol | 4.3.2.2 | k141_128_2 | -
Adenylosuccinate lyase | (S)-2-[5-Amino-1-(5-phospho-D-ribosyl)imidazole-4-carboxamido]succinate <-> 5-Amino-1-(5-Phospho-D-ribosyl)imidazole-4-carboxamide + Fumarate | cytosol | 4.3.2.2 | k141_128_2 | -
Phosphoribosylaminoimidazolecarboxamide formyltransferase | 10-Formyltetrahydrofolate + 5-Amino-1-(5-Phospho-D-ribosyl)imidazole-4-carboxamide <-> 5-Formamido-1-(5-phospho-D-ribosyl)imidazole-4-carboxamide + 5,6,7,8-Tetrahydrofolate | cytosol | 2.1.2.3 | k141_66_11 or k141_99_86 | -
IMP cyclohydrolase | H2O + IMP <-> 5-Formamido-1-(5-phospho-D-ribosyl)imidazole-4-carboxamide | cytosol | 2.1.2.3, 3.5.4.10 | k141_66_11 or k141_99_86 | -
Phosphoribosylglycinamide formyltransferase | 10-Formyltetrahydrofolate + N1-(5-Phospho-D-ribosyl)glycinamide <-> N2-Formyl-N1-(5-phospho-D-ribosyl)glycinamide + H+ + 5,6,7,8-Tetrahydrofolate | cytosol | 2.1.2.2 | k141_100_39 or k141_135_140 or k141_47_18 or k141_83_49 | -
Phosphoribosylformylglycinamidine synthase | ATP + N2-Formyl-N1-(5-phospho-D-ribosyl)glycinamide + L-Glutamine + H2O -> ADP + 2-(Formamido)-N1-(5-phospho-D-ribosyl)acetamidine + L-Glutamate + 2 H+ + Phosphate | cytosol | 6.3.5.3 | k141_23_129 | -
Phosphoribosylaminoimidazole synthase | ATP + 2-(Formamido)-N1-(5-phospho-D-ribosyl)acetamidine -> ADP + 5-amino-1-(5-phospho-D-ribosyl)imidazole + H+ + Phosphate | cytosol | 6.3.3.1 | k141_47_18 | -
Phosphoribosylaminoimidazole carboxylase | 5-amino-1-(5-phospho-D-ribosyl)imidazole + ATP + Bicarbonate -> 5-phosphoribosyl-5-carboxyaminoimidazole + ADP + H+ + Phosphate | cytosol | 6.3.4.18 | k141_100_39 or k141_61_103 | -
Phosphoribosylaminoimidazole carboxylase (mutase rxn) | 5-amino-1-(5-phospho-D-ribosyl)imidazole-4-carboxylate <-> 5-phosphoribosyl-5-carboxyaminoimidazole | cytosol | 5.4.99.18 | k141_61_103 | -
Fumarate dependent DHORD | (S)-Dihydroorotate + Fumarate -> Orotate + Succinate | cytosol | 1.3.98.1 | k141_125_34 or k141_72_6 | -
Orotate phosphoribosyltransferase | Orotidine 5'-phosphate + Diphosphate <-> Orotate + 5-Phospho-alpha-D-ribose 1-diphosphate | cytosol | 2.4.2.10 | k141_85_60 | -
Glutamine phosphoribosyldiphosphate amidotransferase | L-Glutamine + H2O + 5-Phospho-alpha-D-ribose 1-diphosphate -> L-Glutamate + Diphosphate + 5-Phospho-beta-D-ribosylamine | cytosol | 2.4.2.14 | k141_58_135 or k141_99_126 | -
Phosphoribosylglycinamide synthase | ATP + Glycine + 5-Phospho-beta-D-ribosylamine <-> ADP + N1-(5-Phospho-D-ribosyl)glycinamide + H+ + Phosphate | cytosol | 6.3.4.13 | k141_47_18 | -
GAR transformylase-T | ATP + Formate + N1-(5-Phospho-D-ribosyl)glycinamide -> ADP + N2-Formyl-N1-(5-phospho-D-ribosyl)glycinamide + H+ + Phosphate | cytosol | 2.1.2.- | k141_100_39 or k141_83_49 | -
Aspartate carbamoyltransferase | L-Aspartate + Carbamoyl phosphate -> N-Carbamoyl-L-aspartate + H+ + Phosphate | cytosol | 2.1.3.2 | k141_100_7 or k141_99_128 or (k141_100_7 and k141_127_127) | -
Dihydroorotase | (S)-Dihydroorotate + H2O <-> N-Carbamoyl-L-aspartate + H+ | cytosol | 3.5.2.3 | k141_127_127 or k141_85_200 or k141_99_128 | -
CTP synthase (glutamine) | ATP + L-Glutamine + H2O + UTP -> ADP + CTP + L-Glutamate + 2 H+ + Phosphate | cytosol | 6.3.4.2 | k141_98_132 | -
Dihydoorotic acid dehydrogenase (quinone8) | (S)-Dihydroorotate + Ubiquinone-8 -> Orotate + Ubiquinol-8 | cytosol | - | k141_72_7 or (k141_72_6 and k141_72_7) | -
Dihydroorotic acid (menaquinone-8) | (S)-Dihydroorotate + Menaquinone 8 -> Menaquinol 8 + Orotate | cytosol | - | k141_72_6 and k141_72_7 | -
Dihydoorotic acid dehydrogenase  irreversible | (S)-Dihydroorotate + O2 -> Hydrogen peroxide + Orotate | cytosol | 1.3.99.11 | k141_72_6 or (k141_72_6 and k141_72_7) | -
IMP dehydrogenase | H2O + IMP + NAD+ -> H+ + NADH + Xanthosine 5'-phosphate | cytosol | 1.1.1.205 | k141_128_16 | -
GMP synthase | ATP + Ammonium + Xanthosine 5'-phosphate -> AMP + GMP + 2 H+ + Diphosphate | cytosol | 6.3.5.2 | k141_107_51 or k141_55_21 | -
Guanylate kinase  GMPdATP | DATP + GMP <-> DADP + GDP | cytosol | 2.7.4.8 | k141_24_38 | -
GMP synthase | ATP + L-Glutamine + H2O + Xanthosine 5'-phosphate -> AMP + L-Glutamate + GMP + 2 H+ + Diphosphate | cytosol | 6.3.5.2 | k141_107_51 or k141_55_21 | -
Orotidine-5'-phosphate decarboxylase | H+ + Orotidine 5'-phosphate -> CO2 + UMP | cytosol | 4.1.1.23 | k141_89_86 | -
Phosphoribosylaminoimidazolesuccinocarboxamide synthase | 5-amino-1-(5-phospho-D-ribosyl)imidazole-4-carboxylate + L-Aspartate + ATP -> (S)-2-[5-Amino-1-(5-phospho-D-ribosyl)imidazole-4-carboxamido]succinate + ADP + H+ + Phosphate | cytosol | 6.3.2.6 | k141_107_79 | -
YUMP synthetase | Alpha-D-Ribose 5-phosphate + Uracil <-> H2O + Pseudouridine 5 phosphate | cytosol | - | k141_47_62 or (k141_49_1 and k141_85_81) | -

Genes: k141_128_2, k141_103_16, k141_66_11, k141_99_86, k141_100_39, k141_61_103, k141_100_7, k141_99_128, k141_127_127, k141_98_132, k141_72_7, k141_72_6, k141_125_34, k141_85_200, k141_135_140, k141_47_18, k141_83_49, k141_24_38, k141_58_135, k141_99_126, k141_107_51, k141_55_21, k141_128_16, k141_89_86, k141_85_60, k141_107_79, k141_23_129, k141_47_62, k141_49_1, k141_85_81